Lactobacillus coryniformis subsp. coryniformis KCTC 3167 = DSM 20001 (Tjmoutinho/Lactobacillus): Pentose phosphate pathway
Organism: Loigolactobacillus coryniformis subsp. coryniformis KCTC 3167 = DSM 20001
15 reactions and 25 genes.
The model file names no subsystems; reactions are grouped by the subsystem or pathway that their identifiers have in BiGG, VMH, KEGG or MetaCyc, so a group may be only a fragment of its pathway.

1. ATP:D-ribose 5-phosphotransferase, EC 2.7.1.15
   ATP + D-Ribose <-> ADP + H+ + ribose-5-phosphate  (cytosol)
   Genes: 913848_._6_._peg_._1183

2. ATP:D-ribose-5-phosphate diphosphotransferase, EC 2.7.6.1
   ATP + ribose-5-phosphate <-> AMP + H+ + PRPP  (cytosol)
   Genes: 913848_._6_._peg_._1388 or 913848_._6_._peg_._2049

3. Sedoheptulose-7-phosphate:D-glyceraldehyde-3-phosphate glycolaldehyde transferase, EC 2.2.1.1
   Glyceraldehyde3-phosphate + Sedoheptulose7-phosphate <-> ribose-5-phosphate + D-Xylulose5-phosphate  (cytosol)
   Genes: 913848_._6_._peg_._422 or 913848_._6_._peg_._799

4. D-Ribose 1,5-phosphomutase, EC 5.4.2.2, 5.4.2.7
   Ribose 1-phosphate <-> ribose-5-phosphate  (cytosol)
   Genes: 913848_._6_._peg_._336

5. D-Ribulose-5-phosphate 3-epimerase, EC 5.1.3.1
   D-Ribulose5-phosphate <-> D-Xylulose5-phosphate  (cytosol)
   Genes: (913848_._6_._peg_._108 or 913848_._6_._peg_._632) or (913848_._6_._peg_._51 or 913848_._6_._peg_._63)

6. D-Xylulose 5-phosphate D-glyceraldehyde-3-phosphate-lyase (adding phosphate; acetyl-phosphate-forming), EC 4.1.2.22, 4.1.2.9
   Phosphate + D-Xylulose5-phosphate -> H2O + Glyceraldehyde3-phosphate + Acetylphosphate  (cytosol)
   Genes: 913848_._6_._peg_._1999 or 913848_._6_._peg_._433

7. sedoheptulose-7-phosphate:D-glyceraldehyde-3-phosphate glyceronetransferase, EC 2.2.1.2
   Glyceraldehyde3-phosphate + Sedoheptulose7-phosphate <-> D-fructose-6-phosphate + D-Erythrose4-phosphate  (cytosol)
   Genes: 913848_._6_._peg_._2452 or 913848_._6_._peg_._976

8. 2-deoxy-D-ribose-5-phosphate acetaldehyde-lyase (D-glyceraldehyde-3-phosphate-forming), EC 4.1.2.4
   deoxyribose-5-phosphate <-> Acetaldehyde + Glyceraldehyde3-phosphate  (cytosol)
   Genes: 913848_._6_._peg_._2516

9. ATP:2-dehydro-3-deoxy-D-gluconate 6-phosphotransferase, EC 2.7.1.178, 2.7.1.45
   ATP + 2-keto-3-deoxygluconate <-> ADP + H+ + 2-Keto-3-deoxy-6-phosphogluconate  (cytosol)
   Genes: 913848_._6_._peg_._1030 or 913848_._6_._peg_._2648

10. ATP:(R)-glycerate 2-phosphotransferase, EC 2.7.1.-, 2.7.1.165, 2.7.1.31
   ATP + Glycerate <-> ADP + H+ + 2-Phospho-D-glycerate  (cytosol)
   Genes: 913848_._6_._peg_._1916 or 913848_._6_._peg_._2069

11. Deoxyribokinase, EC 2.7.1.15
   ADP + H+ + deoxyribose-5-phosphate <-> ATP + Thyminose  (cytosol)
   Genes: 913848_._6_._peg_._1183

12. ATP:D-Gluconate 6-phosphotransferase, EC 2.7.1.12
   ATP + GLCN <-> ADP + H+ + 6-Phospho-D-gluconate  (cytosol)
   Genes: 913848_._6_._peg_._2077 or 913848_._6_._peg_._2077

13. 6-Phospho-D-gluconate:NADP+ 2-oxidoreductase (decarboxylating), EC 1.1.1.351, 1.1.1.44
   NADP + 6-Phospho-D-gluconate -> NADPH + CO2 + D-Ribulose5-phosphate  (cytosol)
   Genes: 913848_._6_._peg_._1636 or 913848_._6_._peg_._1758 or 913848_._6_._peg_._2620

14. beta-D-Glucose-6-phosphate:NADP+ 1-oxoreductase, EC 1.1.1.49
   NADP + beta-D-Glucose 6-phosphate <-> NADPH + H+ + 6-phospho-D-glucono-1-5-lactone  (cytosol)
   Genes: 913848_._6_._peg_._909

15. 6-Phospho-D-glucono-1,5-lactone lactonohydrolase, EC 3.1.1.31
   H2O + 6-phospho-D-glucono-1-5-lactone -> H+ + 6-Phospho-D-gluconate  (cytosol)
   Genes: 913848_._6_._peg_._2336